EMBL GEMs Eremococcus coleocola DSM 15696: Glycerophospholipid metabolism
Organism: Eremococcus coleocola DSM 15696
85 reactions and 7 genes.
The model file names no subsystems; reactions are grouped by the subsystem or pathway that their identifiers have in BiGG, VMH, KEGG or MetaCyc, so a group may be only a fragment of its pathway.

reaction | equation | compartment | EC | gene rule | PMID
Acyl-(acyl carrier protein):phosphate acyltransferase (C12:0) | Dodecanoyl-ACP (n-C12:0ACP) + H+ + Phosphate → Acyl carrier protein + Dodecanoly-phosphate (n-C12:0) | cytosol | - | WP_028124687.1 | -
Acyl-phosphate:glycerol-3-phosphate acyltransferase (C12:0) | Dodecanoly-phosphate (n-C12:0) + Glycerol 3-phosphate → 1-dodecanoyl-sn-glycerol 3-phosphate + H+ + Phosphate | cytosol | - | WP_051221261.1 | -
1-tetradecanoyl-sn-glycerol 3-phosphate O-acyltransferase (n-C12:0) | 1-dodecanoyl-sn-glycerol 3-phosphate + Dodecanoyl-ACP (n-C12:0ACP) → Acyl carrier protein + 1,2-didodecanoyl-sn-glycerol 3-phosphate | cytosol | 2.3.1.51 | - | -
CDP-diacylglycerol synthetase (n-C12:0) | CTP + H+ + 1,2-didodecanoyl-sn-glycerol 3-phosphate → CDP-1,2-didodecanoylglycerol + Diphosphate | cytosol | 2.7.7.41 | WP_034907822.1 | -
Phosphatidylserine syntase (n-C12:0) | CDP-1,2-didodecanoylglycerol + L-Serine → CMP + H+ + Phosphatidylserine (didodecanoyl, n-C12:0) | cytosol | 2.7.8.8 | - | -
Phosphatidylserine decarboxylase (n-C12:0) | H+ + Phosphatidylserine (didodecanoyl, n-C12:0) → CO2 + Phosphatidylethanolamine (didodecanoyl, n-C12:0) | cytosol | 4.1.1.65 | - | -
Phosphatidate phosphatase (n-C12:0) | H2O + 1,2-didodecanoyl-sn-glycerol 3-phosphate → 1,2-Diacyl-sn-glycerol (didodecanoyl, n-C12:0) + Phosphate | cytosol | - | - | -
Diacylglycerol kinase (n-C12:0) | 1,2-Diacyl-sn-glycerol (didodecanoyl, n-C12:0) + ATP → ADP + H+ + 1,2-didodecanoyl-sn-glycerol 3-phosphate | cytosol | - | WP_028125740.1 | -
Acyl-(acyl carrier protein):phosphate acyltransferase (C14:0) | H+ + Myristoyl-ACP (n-C14:0ACP) + Phosphate → Acyl carrier protein + Tetradecanoyl-phosphate (n-C14:0) | cytosol | - | WP_028124687.1 | -
Acyl-phosphate:glycerol-3-phosphate acyltransferase (C14:0) | Glycerol 3-phosphate + Tetradecanoyl-phosphate (n-C14:0) → 1-tetradecanoyl-sn-glycerol 3-phosphate + H+ + Phosphate | cytosol | - | WP_051221261.1 | -
1-tetradecanoyl-sn-glycerol 3-phosphate O-acyltransferase (n-C14:0) | 1-tetradecanoyl-sn-glycerol 3-phosphate + Myristoyl-ACP (n-C14:0ACP) → Acyl carrier protein + 1,2-ditetradecanoyl-sn-glycerol 3-phosphate | cytosol | 2.3.1.51 | - | -
CDP-diacylglycerol synthetase (n-C14:0) | CTP + H+ + 1,2-ditetradecanoyl-sn-glycerol 3-phosphate → CDP-1,2-ditetradecanoylglycerol + Diphosphate | cytosol | 2.7.7.41 | WP_034907822.1 | -
Phosphatidylserine syntase (n-C14:0) | CDP-1,2-ditetradecanoylglycerol + L-Serine → CMP + H+ + Phosphatidylserine (ditetradecanoyl, n-C14:0) | cytosol | - | - | -
Phosphatidylserine decarboxylase (n-C14:0) | H+ + Phosphatidylserine (ditetradecanoyl, n-C14:0) → CO2 + Phosphatidylethanolamine (ditetradecanoyl, n-C14:0) | cytosol | - | - | -
Phosphatidate phosphatase (n-C14:0) | H2O + 1,2-ditetradecanoyl-sn-glycerol 3-phosphate → 1,2-Diacyl-sn-glycerol (ditetradecanoyl, n-C14:0) + Phosphate | cytosol | - | - | -
Diacylglycerol kinase (n-C14:0) | 1,2-Diacyl-sn-glycerol (ditetradecanoyl, n-C14:0) + ATP → ADP + H+ + 1,2-ditetradecanoyl-sn-glycerol 3-phosphate | cytosol | - | WP_028125740.1 | -
Acyl-(acyl carrier protein):phosphate acyltransferase (C14:1) | H+ + Phosphate + Cis-tetradec-7-enoyl-[acyl-carrier protein] (n-C14:1) → Acyl carrier protein + Tetradecanoyl-phosphate (n-C14:1) | cytosol | - | WP_028124687.1 | -
Acylphosphatase (C14:1) | H2O + Tetradecanoyl-phosphate (n-C14:1) → 2 H+ + Phosphate + Tetradecenoate (n-C14:1) | cytosol | - | - | -
Acyl-(acyl carrier protein):phosphate acyltransferase (C16:0) | H+ + Palmitoyl-ACP (n-C16:0ACP) + Phosphate → Acyl carrier protein + Hexadecanoyl-phosphate (n-C16:0) | cytosol | - | WP_028124687.1 | -
Acyl-phosphate:glycerol-3-phosphate acyltransferase (C16:0) | Glycerol 3-phosphate + Hexadecanoyl-phosphate (n-C16:0) → 1-hexadecanoyl-sn-glycerol 3-phosphate + H+ + Phosphate | cytosol | - | WP_051221261.1 | -
1-hexadecanoyl-sn-glycerol 3-phosphate O-acyltransferase (n-C16:0) | 1-hexadecanoyl-sn-glycerol 3-phosphate + Palmitoyl-ACP (n-C16:0ACP) → Acyl carrier protein + 1,2-dihexadecanoyl-sn-glycerol 3-phosphate | cytosol | 2.3.1.51 | - | -
CDP-diacylglycerol synthetase (n-C16:0) | CTP + H+ + 1,2-dihexadecanoyl-sn-glycerol 3-phosphate → CDP-1,2-dihexadecanoylglycerol + Diphosphate | cytosol | 2.7.7.41 | WP_034907822.1 | -
CDPPT160 | CDP-1,2-dihexadecanoylglycerol + Myo-Inositol → CMP + H+ + Phosphatidyl 1D myo inositol | cytosol | - | - | -
Phosphatidylserine syntase (n-C16:0) | CDP-1,2-dihexadecanoylglycerol + L-Serine → CMP + H+ + Phosphatidylserine (dihexadecanoyl, n-C16:0) | cytosol | 2.7.8.8 | - | -
Phosphatidylserine decarboxylase (n-C16:0) | H+ + Phosphatidylserine (dihexadecanoyl, n-C16:0) → CO2 + Phosphatidylethanolamine (dihexadecanoyl, n-C16:0) | cytosol | 4.1.1.65 | - | -
Acyl-(acyl carrier protein):phosphate acyltransferase (C16:1) | H+ + Cis-hexadec-9-enoyl-[acyl-carrier protein] (n-C16:1) + Phosphate → Acyl carrier protein + Hexadecanoyl-phosphate (n-C16:1) | cytosol | - | WP_028124687.1 | -
Acyl-phosphate:glycerol-3-phosphate acyltransferase (C16:1) | Glycerol 3-phosphate + Hexadecanoyl-phosphate (n-C16:1) → 1-hexadec-9-enoyl-sn-glycerol 3-phosphate + H+ + Phosphate | cytosol | - | WP_051221261.1 | -
1-hexadec-7-enoyl-sn-glycerol 3-phosphate O-acyltransferase (n-C16:1) | 1-hexadec-9-enoyl-sn-glycerol 3-phosphate + Cis-hexadec-9-enoyl-[acyl-carrier protein] (n-C16:1) → Acyl carrier protein + 1,2-dihexadec-9-enoyl-sn-glycerol 3-phosphate | cytosol | 2.3.1.51 | - | -
CDP-diacylglycerol synthetase (n-C16:1) | CTP + H+ + 1,2-dihexadec-9-enoyl-sn-glycerol 3-phosphate → CDP-1,2-dihexadec-9-enoylglycerol + Diphosphate | cytosol | 2.7.7.41 | WP_034907822.1 | -
Phosphatidylglycerol synthase (n-C16:1) | CDP-1,2-dihexadec-9-enoylglycerol + Glycerol 3-phosphate → CMP + H+ + Phosphatidylglycerophosphate (dihexadec-9-enoyl, n-C16:1) | cytosol | 2.7.8.5 | - | -
Phosphatidylglycerol phosphate phosphatase (n-C16:1) | H2O + Phosphatidylglycerophosphate (dihexadec-9-enoyl, n-C16:1) → Phosphatidylglycerol (dihexadec-9-enoyl, n-C16:1) + Phosphate | cytosol | 3.1.3.27 | - | -
Acyl-(acyl carrier protein):phosphate acyltransferase (C18:0) | H+ + Octadecanoyl-ACP (n-C18:0ACP) + Phosphate → Acyl carrier protein + Octadecanoyl-phosphate (n-C18:0) | cytosol | - | WP_028124687.1 | -
Acyl-phosphate:glycerol-3-phosphate acyltransferase (C18:0) | Glycerol 3-phosphate + Octadecanoyl-phosphate (n-C18:0) → 1-octadecanoyl-sn-glycerol 3-phosphate + H+ + Phosphate | cytosol | - | WP_051221261.1 | -
1-octadecanoyl-sn-glycerol 3-phosphate O-acyltransferase (n-C18:0) | 1-octadecanoyl-sn-glycerol 3-phosphate + Octadecanoyl-ACP (n-C18:0ACP) → Acyl carrier protein + 1,2-dioctadecanoyl-sn-glycerol 3-phosphate | cytosol | 2.3.1.51 | - | -
CDP-diacylglycerol synthetase (n-C18:0) | CTP + H+ + 1,2-dioctadecanoyl-sn-glycerol 3-phosphate → CDP-1,2-dioctadecanoylglycerol + Diphosphate | cytosol | 2.7.7.41 | WP_034907822.1 | -
Phosphatidylserine syntase (n-C18:0) | CDP-1,2-dioctadecanoylglycerol + L-Serine → CMP + H+ + Phosphatidylserine (dioctadecanoyl, n-C18:0) | cytosol | 2.7.8.8 | - | -
Phosphatidylserine decarboxylase (n-C18:0) | H+ + Phosphatidylserine (dioctadecanoyl, n-C18:0) → CO2 + Phosphatidylethanolamine (dioctadecanoyl, n-C18:0) | cytosol | 4.1.1.65 | - | -
Phosphatidate phosphatase (n-C18:0) | H2O + 1,2-dioctadecanoyl-sn-glycerol 3-phosphate → 1,2-Diacyl-sn-glycerol (dioctadecanoyl, n-C18:0) + Phosphate | cytosol | - | - | -
Diacylglycerol kinase (n-C18:0) | 1,2-Diacyl-sn-glycerol (dioctadecanoyl, n-C18:0) + ATP → ADP + H+ + 1,2-dioctadecanoyl-sn-glycerol 3-phosphate | cytosol | - | WP_028125740.1 | -
Acyl-(acyl carrier protein):phosphate acyltransferase (C18:1) | H+ + Cis-octadec-11-enoyl-[acyl-carrier protein] (n-C18:1) + Phosphate → Acyl carrier protein + Octadecanoyl-phosphate (n-C18:1) | cytosol | - | WP_028124687.1 | -
Acyl-phosphate:glycerol-3-phosphate acyltransferase (C18:1) | Glycerol 3-phosphate + Octadecanoyl-phosphate (n-C18:1) → 1-octadec-11-enoyl-sn-glycerol 3-phosphate + H+ + Phosphate | cytosol | - | WP_051221261.1 | -
1-octadec-7-enoyl-sn-glycerol 3-phosphate O-acyltransferase (n-C18:1) | 1-octadec-11-enoyl-sn-glycerol 3-phosphate + Cis-octadec-11-enoyl-[acyl-carrier protein] (n-C18:1) → Acyl carrier protein + 1,2-dioctadec-11-enoyl-sn-glycerol 3-phosphate | cytosol | 2.3.1.51 | - | -
CDP-diacylglycerol synthetase (n-C18:1) | CTP + H+ + 1,2-dioctadec-11-enoyl-sn-glycerol 3-phosphate → CDP-1,2-dioctadec-11-enoylglycerol + Diphosphate | cytosol | 2.7.7.41 | WP_034907822.1 | -
Phosphatidylglycerol synthase (n-C18:1) | CDP-1,2-dioctadec-11-enoylglycerol + Glycerol 3-phosphate → CMP + H+ + Phosphatidylglycerophosphate (dioctadec-11-enoyl, n-C18:1) | cytosol | 2.7.8.5 | - | -
Phosphatidylglycerol phosphate phosphatase (n-C18:1) | H2O + Phosphatidylglycerophosphate (dioctadec-11-enoyl, n-C18:1) → Phosphatidylglycerol (dioctadec-11-enoyl, n-C18:1) + Phosphate | cytosol | 3.1.3.27 | - | -
Phosphatidate phosphatase (n-C18:1) | H2O + 1,2-dioctadec-11-enoyl-sn-glycerol 3-phosphate → 1,2-Diacyl-sn-glycerol (dioctadec-11-enoyl, n-C18:1) + Phosphate | cytosol | - | - | -
Diacylglycerol kinase (n-C18:1) | 1,2-Diacyl-sn-glycerol (dioctadec-11-enoyl, n-C18:1) + ATP → ADP + H+ + 1,2-dioctadec-11-enoyl-sn-glycerol 3-phosphate | cytosol | - | WP_028125740.1 | -
Aldose reductase (acetol) | Acetol + H+ + Nicotinamide adenine dinucleotide - reduced → (R)-Propane-1,2-diol + Nicotinamide adenine dinucleotide | cytosol | - | WP_028125464.1 | -
Diacylglycerol kinase (n-C16:0) | 1,2-Diacyl-sn-glycerol (dihexadecanoyl, n-C16:0) + ATP → ADP + H+ + 1,2-dihexadecanoyl-sn-glycerol 3-phosphate | cytosol | 2.7.1.107 | WP_028125740.1 | -
Glycerophosphodiester phosphodiesterase (Glycerophosphoethanolamine) | Sn-Glycero-3-phosphoethanolamine + H2O → Ethanolamine + Glycerol 3-phosphate + H+ | cytosol | 3.1.4.46 | WP_028125676.1 | -
Glycerol-3-phosphate acyltransferase (C12:0) | Dodecanoyl-ACP (n-C12:0ACP) + Glycerol 3-phosphate → 1-dodecanoyl-sn-glycerol 3-phosphate + Acyl carrier protein | cytosol | 2.3.1.15 | WP_028124687.1 | -
Glycerol-3-phosphate acyltransferase (C14:0) | Glycerol 3-phosphate + Myristoyl-ACP (n-C14:0ACP) → 1-tetradecanoyl-sn-glycerol 3-phosphate + Acyl carrier protein | cytosol | 2.3.1.15 | WP_028124687.1 | -
Glycerol-3-phosphate acyltransferase (C16:0) | Glycerol 3-phosphate + Palmitoyl-ACP (n-C16:0ACP) → 1-hexadecanoyl-sn-glycerol 3-phosphate + Acyl carrier protein | cytosol | 2.3.1.15 | WP_028124687.1 | -
Glycerol-3-phosphate acyltransferase (C16:1) | Glycerol 3-phosphate + Cis-hexadec-9-enoyl-[acyl-carrier protein] (n-C16:1) → 1-hexadec-9-enoyl-sn-glycerol 3-phosphate + Acyl carrier protein | cytosol | 2.3.1.15 | WP_028124687.1 | -
Glycerol-3-phosphate acyltransferase (C18:0) | Glycerol 3-phosphate + Octadecanoyl-ACP (n-C18:0ACP) → 1-octadecanoyl-sn-glycerol 3-phosphate + Acyl carrier protein | cytosol | 2.3.1.15 | WP_028124687.1 | -
Glycerol-3-phosphate acyltransferase (C18:1) | Glycerol 3-phosphate + Cis-octadec-11-enoyl-[acyl-carrier protein] (n-C18:1) → 1-octadec-11-enoyl-sn-glycerol 3-phosphate + Acyl carrier protein | cytosol | 2.3.1.15 | WP_028124687.1 | -
Glycerol-3-phosphate dehydrogenase (NAD) | Glycerol 3-phosphate + Nicotinamide adenine dinucleotide ⇌ Dihydroxyacetone phosphate + H+ + Nicotinamide adenine dinucleotide - reduced | cytosol | 1.1.1.94 | WP_028125334.1 | -
Glycerophosphodiester phosphodiesterase (Glycerophosphoserine) | Glycerophosphoserine + H2O → Glycerol 3-phosphate + H+ + L-Serine | cytosol | 3.1.4.46 | WP_028125676.1 | -
Glycerophosphodiester phosphodiesterase (Glycerophosphoglycerol) | Glycerophosphoglycerol + H2O → Glycerol + Glycerol 3-phosphate + H+ | cytosol | 3.1.4.46 | WP_028125676.1 | -
Lysophospholipase L2 (2-acylglycerophosphotidate, n-C12:0) | 2-dodecanoyl-sn-glycerol 3-phosphate + H2O → Dodecanoate (n-C12:0) + Glycerol 3-phosphate + 2 H+ | cytosol | 3.1.1.5 | - | -
Lysophospholipase L2 (2-acylglycerophosphotidate, n-C14:0) | 2-tetradecanoyl-sn-glycerol 3-phosphate + H2O → Glycerol 3-phosphate + 2 H+ + Tetradecanoate (n-C14:0) | cytosol | 3.1.1.5 | - | -
Lysophospholipase L2 (2-acylglycerophosphotidate, n-C18:0) | 2-octadecanoyl-sn-glycerol 3-phosphate + H2O → Glycerol 3-phosphate + 2 H+ + Octadecanoate (n-C18:0) | cytosol | 3.1.1.5 | - | -
Lysophospholipase L2 (2-acylglycerophosphotidate, n-C18:1) | 2-octadec-11-enoyl-sn-glycerol 3-phosphate + H2O → Glycerol 3-phosphate + 2 H+ + Octadecenoate (n-C18:1) | cytosol | - | - | -
Phosphatidylglycerol phosphate phosphatase (periplasm, n-C16:1) | H2O + Phosphatidylglycerophosphate (dihexadec-9-enoyl, n-C16:1) → Phosphatidylglycerol (dihexadec-9-enoyl, n-C16:1) + Phosphate | periplasm | 3.1.3.27 | - | -
Phospholipase A2 (phosphatidylglycerol, n-C16:1) (periplasm) | H2O + Phosphatidylglycerol (dihexadec-9-enoyl, n-C16:1) → 1-Acyl-sn-glycero-3-phosphoglycerol (n-C16:1) + H+ + Hexadecenoate (n-C16:1) | periplasm | - | - | -
Lysophospholipase L1 (2-acylglycerophosphoglycerol, n-C16:1) (periplasm) | 1-Acyl-sn-glycero-3-phosphoglycerol (n-C16:1) + H2O → Glycerophosphoglycerol + H+ + Hexadecenoate (n-C16:1) | periplasm | - | - | -
Phospholipase A1 (phosphatidate, n-C12:0) (periplasm) | H2O + 1,2-didodecanoyl-sn-glycerol 3-phosphate → 2-dodecanoyl-sn-glycerol 3-phosphate + Dodecanoate (n-C12:0) | periplasm | 3.1.1.32 | - | -
Phospholipase A1 (phosphatidate, n-C14:0) (periplasm) | H2O + 1,2-ditetradecanoyl-sn-glycerol 3-phosphate → 2-tetradecanoyl-sn-glycerol 3-phosphate + Tetradecanoate (n-C14:0) | periplasm | 3.1.1.32 | - | -
Phospholipase A1 (phosphatidate, n-C18:0) (periplasm) | H2O + 1,2-dioctadecanoyl-sn-glycerol 3-phosphate → 2-octadecanoyl-sn-glycerol 3-phosphate + Octadecanoate (n-C18:0) | periplasm | 3.1.1.32 | - | -
Phospholipase A1 (phosphatidate, n-C18:1) (periplasm) | H2O + 1,2-dioctadec-11-enoyl-sn-glycerol 3-phosphate → 2-octadec-11-enoyl-sn-glycerol 3-phosphate + Octadecenoate (n-C18:1) | periplasm | - | - | -
Phospholipase A2 (phosphatidate, n-C16:0) (periplasm) | H2O + 1,2-dihexadecanoyl-sn-glycerol 3-phosphate → 1-hexadecanoyl-sn-glycerol 3-phosphate + H+ + Hexadecanoate (n-C16:0) | periplasm | 3.1.1.4 | - | -
Lysophospholipase L1 (2-acylglycerophosphotidate, n-C16:0) (periplasm) | 1-hexadecanoyl-sn-glycerol 3-phosphate + H2O → Glycerol 3-phosphate + H+ + Hexadecanoate (n-C16:0) | periplasm | 3.1.1.5 | - | -
Phospholipase A2 (phosphatidylethanolamine, n-C12:0) (periplasm) | H2O + Phosphatidylethanolamine (didodecanoyl, n-C12:0) → 1-Acyl-sn-glycero-3-phosphoethanolamine (n-C12:0) + Dodecanoate (n-C12:0) + H+ | periplasm | - | - | -
Lysophospholipase L1 (2-acylglycerophosphoethanolamine, n-C12:0) (periplasm) | 1-Acyl-sn-glycero-3-phosphoethanolamine (n-C12:0) + H2O → Dodecanoate (n-C12:0) + Sn-Glycero-3-phosphoethanolamine + H+ | periplasm | - | - | -
Phospholipase A2 (phosphatidylethanolamine, n-C14:0) (periplasm) | H2O + Phosphatidylethanolamine (ditetradecanoyl, n-C14:0) → 1-Acyl-sn-glycero-3-phosphoethanolamine (n-C14:0) + H+ + Tetradecanoate (n-C14:0) | periplasm | - | - | -
Lysophospholipase L1 (2-acylglycerophosphoethanolamine, n-C14:0) (periplasm) | 1-Acyl-sn-glycero-3-phosphoethanolamine (n-C14:0) + H2O → Sn-Glycero-3-phosphoethanolamine + H+ + Tetradecanoate (n-C14:0) | periplasm | - | - | -
Phospholipase A2 (phosphatidylethanolamine, n-C16:0) (periplasm) | H2O + Phosphatidylethanolamine (dihexadecanoyl, n-C16:0) → 1-Acyl-sn-glycero-3-phosphoethanolamine (n-C16:0) + H+ + Hexadecanoate (n-C16:0) | periplasm | - | - | -
Lysophospholipase L1 (2-acylglycerophosphoethanolamine, n-C16:0) (periplasm) | 1-Acyl-sn-glycero-3-phosphoethanolamine (n-C16:0) + H2O → Sn-Glycero-3-phosphoethanolamine + H+ + Hexadecanoate (n-C16:0) | periplasm | - | - | -
Phospholipase A2 (phosphatidylethanolamine, n-C18:0) (periplasm) | H2O + Phosphatidylethanolamine (dioctadecanoyl, n-C18:0) → 1-Acyl-sn-glycero-3-phosphoethanolamine (n-C18:0) + H+ + Octadecanoate (n-C18:0) | periplasm | - | - | -
Lysophospholipase L1 (2-acylglycerophosphoethanolamine, n-C18:0) (periplasm) | 1-Acyl-sn-glycero-3-phosphoethanolamine (n-C18:0) + H2O → Sn-Glycero-3-phosphoethanolamine + H+ + Octadecanoate (n-C18:0) | periplasm | - | - | -
Phospholipase A2 (phosphatidylglycerol, n-C18:1) (periplasm) | H2O + Phosphatidylglycerol (dioctadec-11-enoyl, n-C18:1) → 1-Acyl-sn-glycero-3-phosphoglycerol (n-C18:1) + H+ + Octadecenoate (n-C18:1) | periplasm | - | - | -
Lysophospholipase L1 (2-acylglycerophosphoglycerol, n-C18:1) (periplasm) | 1-Acyl-sn-glycero-3-phosphoglycerol (n-C18:1) + H2O → Glycerophosphoglycerol + H+ + Octadecenoate (n-C18:1) | periplasm | - | - | -
Sulfite reductase | 5 H+ + 3 Nicotinamide adenine dinucleotide - reduced + Sulfite → 3 H2O + Hydrogen sulfide + 3 Nicotinamide adenine dinucleotide | cytosol | - | - | -
Diacylglycerol kinase (n-C14:1) | 1,2-Diacyl-sn-glycerol (ditetradec-7-enoyl, n-C14:1) + ATP → ADP + H+ + 1,2-ditetradec-7-enoyl-sn-glycerol 3-phosphate | cytosol | - | WP_028125740.1 | -
Phosphatidate phosphatase (n-C14:1) | H2O + 1,2-ditetradec-7-enoyl-sn-glycerol 3-phosphate → 1,2-Diacyl-sn-glycerol (ditetradec-7-enoyl, n-C14:1) + Phosphate | cytosol | - | - | -